# Sulfoquinovose metabolism - Achromobacter sp. 77
KEGG pathway acho00566
Organism: Achromobacter sp. 77 (Prokaryotes > Bacteria > Betaproteobacteria > Achromobacter)
Projected from a reference pathway through KEGG orthologs, so not all of it need apply to this organism.
Only part of this genome's gene assignments is listed here.

## Reactions
  6-Deoxy-6-sulfo-D-fructose => 6-Deoxy-6-sulfo-D-fructose 1-phosphate. ATP + 6-Deoxy-6-sulfo-D-fructose <=> ADP + 6-Deoxy-6-sulfo-D-fructose 1-phosphate (R10970, EC 2.7.1.184). Catalysed by sulfofructose kinase: H4P35_04030.
  Links (S)-3-Sulfolactate and 3-Sulfopyruvate. (S)-3-Sulfolactate + NAD+ <=> 3-Sulfopyruvate + NADH + H+ (R05693, EC 1.1.1.310). Catalysed by (S)-sulfolactate dehydrogenase: H4P35_02080.
  (2R)-3-Sulfolactate <=> 3-Sulfopyruvate. (2R)-3-Sulfolactate + NAD+ <=> 3-Sulfopyruvate + NADH + H+ (R07136, EC 1.1.1.37). Catalysed by malate dehydrogenase: H4P35_06345.
  Links (2R)-3-Sulfolactate and 3-Sulfopyruvate. (2R)-3-Sulfolactate + NADP+ <=> 3-Sulfopyruvate + NADPH + H+ (R07137, EC 1.1.1.338). Catalysed by (2R)-3-sulfolactate dehydrogenase (NADP+): H4P35_02075.
  Links (2R)-3-Sulfolactate and Pyruvate. (2R)-3-Sulfolactate <=> Pyruvate + HSO3- (R07633, EC 4.4.1.24). Catalysed by (2R)-sulfolactate sulfo-lyase subunit alpha: H4P35_02095; (2R)-sulfolactate sulfo-lyase subunit beta: H4P35_02090.
